Cardiolipin Biosynthesis CL(22:5(4Z,7Z,10Z,13Z,16Z)/18:0/20:4(5Z,8Z,11Z,14Z)/22:5(4Z,7Z,10Z,13Z,16Z)) (SMP0239008)

Organism: Homo sapiens
Category: Metabolite Pathway / Metabolic

Reactions among these elements:
1. Dihydroxyacetone phosphate + NADH => Glycerol 3-phosphate + NAD; catalyst: Glycerol-3-phosphate dehydrogenase [NAD(+)], cytoplasmic (GPD1)
2. Osbondoyl-CoA + Glycerol 3-phosphate => Coenzyme A + LysoPA(22:5(4Z,7Z,10Z,13Z,16Z)/0:0); catalyst: Glycerol-3-phosphate acyltransferase (GPAM)
3. LysoPA(22:5(4Z,7Z,10Z,13Z,16Z)/0:0) + Stearoyl-CoA => PA(22:5(4Z,7Z,10Z,13Z,16Z)/18:0) + Coenzyme A; catalyst: 1-Acyl-sn-glycerol-3-phosphate acyltransferase epsilon (AGPAT5)
4. Cytidine triphosphate + PA(22:5(4Z,7Z,10Z,13Z,16Z)/18:0) => Pyrophosphate + CDP-DG(22:5(4Z,7Z,10Z,13Z,16Z)/18:0); catalyst: Phosphatidate cytidylyltransferase 2 (CDS2)
5. CDP-DG(22:5(4Z,7Z,10Z,13Z,16Z)/18:0) + Glycerol 3-phosphate => PGP(22:5(4Z,7Z,10Z,13Z,16Z)/18:0) + Cytidine monophosphate; catalyst: CDP-diacylglycerol--glycerol-3-phosphate 3-phosphatidyltransferase, mitochondrial (PGS1)

Proteins:
Glycerol-3-phosphate dehydrogenase [NAD(+)], cytoplasmic (GPD1, P21695); 1-Acyl-sn-glycerol-3-phosphate acyltransferase epsilon (AGPAT5, Q9NUQ2); Phosphatidate cytidylyltransferase 2 (CDS2, O95674); CDP-diacylglycerol--glycerol-3-phosphate 3-phosphatidyltransferase, mitochondrial (PGS1, Q32NB8); Phosphatidylglycerophosphatase and protein-tyrosine phosphatase 1 (PTPMT1, Q8WUK0); Cardiolipin synthase (CRLS1, Q9UJA2); Glycerol-3-phosphate acyltransferase

Genes in the diagram:
GPAM

Metabolites:
CDP-DG(20:4(5Z,8Z,11Z,14Z)/22:5(4Z,7Z,10Z,13Z,16Z)); CDP-DG(22:5(4Z,7Z,10Z,13Z,16Z)/18:0); Coenzyme A; Cytidine monophosphate; Cytidine triphosphate; Dihydroxyacetone phosphate; Glycerol 3-phosphate; Hydrogen Ion; LysoPA(22:5(4Z,7Z,10Z,13Z,16Z)/0:0); NAD; NADH; Osbondoyl-CoA; PA(22:5(4Z,7Z,10Z,13Z,16Z)/18:0); PG(16:0/16:0); PGP(22:5(4Z,7Z,10Z,13Z,16Z)/18:0); Phosphate; Pyrophosphate; Stearoyl-CoA; Water

Description:
Cardiolipin (CL) is an important component of the inner mitochondrial membrane where it constitutes about 20% of the total lipid composition. It is essential for the optimal function of numerous enzymes that are involved in mitochondrial energy metabolism (Wikipedia). Cardiolipin biosynthesis occurs mainly in the mitochondria, but there also exists an alternative synthesis route for CDP-diacylglycerol that takes place in the endoplasmic reticulum. This second route may supplement this pathway. All membrane-localized enzymes are coloured dark green in the image. First, dihydroxyacetone phosphate (or glycerone phosphate) from glycolysis is used by the cytosolic enzyme glycerol-3-phosphate dehydrogenase [NAD(+)] to synthesize sn-glycerol 3-phosphate. Second, the mitochondrial outer membrane enzyme glycerol-3-phosphate acyltransferase esterifies an acyl-group to the sn-1 position of sn-glycerol 3-phosphate to form 1-acyl-sn-glycerol 3-phosphate (lysophosphatidic acid or LPA). Third, the enzyme 1-acyl-sn-glycerol-3-phosphate acyltransferase converts LPA into phosphatidic acid (PA or 1,2-diacyl-sn-glycerol 3-phosphate) by esterifying an acyl-group to the sn-2 position of the glycerol backbone. PA is then transferred to the inner mitochondrial membrane to continue cardiolipin synthesis. Fourth, magnesium-dependent phosphatidate cytidylyltransferase catalyzes the conversion of PA into CDP-diacylglycerol. Fifth, CDP-diacylglycerol--glycerol-3-phosphate 3-phosphatidyltransferase synthesizes phosphatidylglycerophosphate (PGP). Sixth, phosphatidylglycerophosphatase and protein-tyrosine phosphatase dephosphorylates PGP to form phosphatidylglycerol (PG). Last, cardiolipin synthase catalyzes the synthesis of cardiolipin by transferring a phosphatidyl group from a second CDP-diacylglycerol to PG. It requires a divalent metal cation cofactor.

References:
PMID 16678169, PMID 21173190, PMID 22409430, PMID 18238778, PMID 16460752, PMID 24549054, PMID 7772607, PMID 14702039, PMID 17974005